Genome-scale metabolic model for hepatocytes, iHepatocytes2322 (SysBioChalmers/EnzymeConstrained_humanModels): Heparan sulfate degradation
Organism: Homo sapiens
30 reactions and 12 genes.

reaction | equation | compartment | EC | gene rule | PMID
HMR_7225 | H2O_H2O + heparan sulfate proteoglycan_C79H113N5O101S12X -> [protein]-L-serine_C3H5NO2 + heparan sulfate, free chain_C79H114N5O102S12 | compartment C_l | 3.2.1.166 | (HPSE2) or (HPSE) | -
HMR_7226 | H2O_H2O + heparan sulfate, free chain_C79H114N5O102S12 -> heparan sulfate, degradation product 1_C79H115N5O99S11 + sulfate_H2SO4 | compartment C_l | 3.1.6.14 | GNS | -
HMR_7227 | H2O_H2O + heparan sulfate, degradation product 1_C79H115N5O99S11 -> heparan sulfate, degradation product 2_C79H116N5O96S10 + sulfate_H2SO4 | compartment C_l | 3.10.1.1 | SGSH | -
HMR_7228 | acetyl-CoA_C23H38N7O17P3S [cytosol] + heparan sulfate, degradation product 2_C79H116N5O96S10 [compartment C_l] -> CoA_C21H36N7O16P3S [cytosol] + heparan sulfate, degradation product 3_C81H117N5O97S10 [compartment C_l] | several | 2.3.1.78 | HGSNAT | -
HMR_7229 | H2O_H2O + heparan sulfate, degradation product 3_C81H117N5O97S10 -> heparan sulfate, degradation product 4_C73H104N4O92S10 + N-acetylglucosamine_C8H15NO6 | compartment C_l | 3.2.1.50 | NAGLU | -
HMR_7230 | H2O_H2O + heparan sulfate, degradation product 4_C73H104N4O92S10 -> heparan sulfate, degradation product 5_C67H97N4O86S10 + L-iduronic acid_C6H10O7 | compartment C_l | 3.2.1.76 | IDUA | -
HMR_7231 | H2O_H2O + heparan sulfate, degradation product 5_C67H97N4O86S10 -> heparan sulfate, degradation product 6_C67H98N4O83S9 + sulfate_H2SO4 | compartment C_l | 3.1.6.14 | GNS | -
HMR_7232 | H2O_H2O + heparan sulfate, degradation product 6_C67H98N4O83S9 -> heparan sulfate, degradation product 7_C67H99N4O80S8 + sulfate_H2SO4 | compartment C_l | 3.10.1.1 | SGSH | -
HMR_7233 | acetyl-CoA_C23H38N7O17P3S [cytosol] + heparan sulfate, degradation product 7_C67H99N4O80S8 [compartment C_l] -> CoA_C21H36N7O16P3S [cytosol] + heparan sulfate, degradation product 8_C69H100N4O81S8 [compartment C_l] | several | 2.3.1.78 | HGSNAT | -
HMR_7234 | H2O_H2O + heparan sulfate, degradation product 8_C69H100N4O81S8 -> heparan sulfate, degradation product 9_C61H87N3O76S8 + N-acetylglucosamine_C8H15NO6 | compartment C_l | 3.2.1.50 | NAGLU | -
HMR_7235 | H2O_H2O + heparan sulfate, degradation product 9_C61H87N3O76S8 -> glucuronate_C6H10O7 + heparan sulfate, degradation product 10_C55H80N3O70S8 | compartment C_l | 3.2.1.31 | (KL) or (GUSB) | -
HMR_7236 | H2O_H2O + heparan sulfate, degradation product 10_C55H80N3O70S8 -> heparan sulfate, degradation product 11_C55H81N3O67S7 + sulfate_H2SO4 | compartment C_l | - | - | -
HMR_7237 | H2O_H2O + heparan sulfate, degradation product 11_C55H81N3O67S7 -> heparan sulfate, degradation product 12_C55H82N3O64S6 + sulfate_H2SO4 | compartment C_l | 3.1.6.14 | GNS | -
HMR_7238 | H2O_H2O + heparan sulfate, degradation product 12_C55H82N3O64S6 -> heparan sulfate, degradation product 13_C55H83N3O61S5 + sulfate_H2SO4 | compartment C_l | 3.10.1.1 | SGSH | -
HMR_7239 | acetyl-CoA_C23H38N7O17P3S [cytosol] + heparan sulfate, degradation product 13_C55H83N3O61S5 [compartment C_l] -> CoA_C21H36N7O16P3S [cytosol] + heparan sulfate, degradation product 14_C57H84N3O62S5 [compartment C_l] | several | 2.3.1.78 | HGSNAT | -
HMR_7240 | H2O_H2O + heparan sulfate, degradation product 14_C57H84N3O62S5 -> heparan sulfate, degradation product 15_C49H71N2O57S5 + N-acetylglucosamine_C8H15NO6 | compartment C_l | 3.2.1.50 | NAGLU | -
HMR_7241 | H2O_H2O + heparan sulfate, degradation product 15_C49H71N2O57S5 -> heparan sulfate, degradation product 16_C49H72N2O54S4 + sulfate_H2SO4 | compartment C_l | 3.1.6.13 | IDS | -
HMR_7242 | H2O_H2O + heparan sulfate, degradation product 16_C49H72N2O54S4 -> heparan sulfate, degradation product 17_C43H65N2O48S4 + L-iduronic acid_C6H10O7 | compartment C_l | 3.2.1.76 | IDUA | -
HMR_7243 | H2O_H2O + heparan sulfate, degradation product 17_C43H65N2O48S4 -> heparan sulfate, degradation product 18_C43H66N2O45S3 + sulfate_H2SO4 | compartment C_l | - | - | -
HMR_7244 | H2O_H2O + heparan sulfate, degradation product 18_C43H66N2O45S3 -> heparan sulfate, degradation product 19_C43H67N2O42S2 + sulfate_H2SO4 | compartment C_l | 3.10.1.1 | SGSH | -
HMR_7245 | acetyl-CoA_C23H38N7O17P3S [cytosol] + heparan sulfate, degradation product 19_C43H67N2O42S2 [compartment C_l] -> CoA_C21H36N7O16P3S [cytosol] + heparan sulfate, degradation product 20_C45H68N2O43S2 [compartment C_l] | several | 2.3.1.78 | HGSNAT | -
HMR_7246 | H2O_H2O + heparan sulfate, degradation product 20_C45H68N2O43S2 -> heparan sulfate, degradation product 21_C37H55NO38S2 + N-acetylglucosamine_C8H15NO6 | compartment C_l | 3.2.1.50 | NAGLU | -
HMR_7247 | H2O_H2O + heparan sulfate, degradation product 21_C37H55NO38S2 -> heparan sulfate, degradation product 22_C37H56NO35S + sulfate_H2SO4 | compartment C_l | 3.1.6.13 | IDS | -
HMR_7248 | H2O_H2O + heparan sulfate, degradation product 22_C37H56NO35S -> heparan sulfate, degradation product 23_C31H49NO29S + L-iduronic acid_C6H10O7 | compartment C_l | 3.2.1.76 | IDUA | -
HMR_7249 | H2O_H2O + heparan sulfate, degradation product 23_C31H49NO29S -> heparan sulfate, degradation product 24_C31H50NO26 + sulfate_H2SO4 | compartment C_l | - | - | -
HMR_7250 | H2O_H2O + heparan sulfate, degradation product 24_C31H50NO26 -> heparan sulfate, degradation product 25_C23H37O21 + N-acetylglucosamine_C8H15NO6 | compartment C_l | 3.2.1.50 | NAGLU | -
HMR_7251 | 3 H2O_H2O + heparan sulfate, degradation product 25_C23H37O21 -> D-xylose_C5H10O5 + 2 galactose_C6H12O6 + glucuronate_C6H10O7 | compartment C_l | - | - | -
HMR_7571 | H2O_H2O + hyaluronate_C28H40N2O22 -> glucuronate_C6H10O7 + hyaluronan degradation product 1_C22H33N2O16 | compartment C_l | 3.2.1.31 | (KL) or (GUSB) | -
HMR_7572 | H2O_H2O + hyaluronan degradation product 1_C22H33N2O16 -> hyaluronan biosynthesis, precursor 1_C14H21NO11 + N-acetylglucosamine_C8H15NO6 | compartment C_l | 3.2.1.52 | (HEXB) or (HEXA) | -
HMR_7573 | 2 H2O_H2O + hyaluronan biosynthesis, precursor 1_C14H21NO11 -> glucuronate_C6H10O7 + N-acetylglucosamine_C8H15NO6 | compartment C_l | - | GUSB | -